model_Cauris2020 (icakin/Candidas): Pyrimidine metabolism
Organism: an organism or community that the file does not name
62 reactions and 30 genes.

1. dGTP + Cytidine <=> dGDP + CMP, EC 2.7.1.48
   C00286_dGTP + C00475_Cytidine <=> C00361_dGDP + C00055_CMP  (cytoplasmic)
   Genes: CJI97_002376

2. CTP + H2O <=> CMP + Diphosphate, EC 3.6.1.9, 3.6.1.8, 3.6.1.65
   C00063_CTP + C00001 <=> C00055_CMP + C00013_Diphosphate  (cytoplasmic)
   Genes: CJI97_000671 or CJI97_000743

3. Orotate + 5-Phospho-alpha-D-ribose 1-diphosphate <=> Orotidine 5'-phosphate + Diphosphate, EC 2.4.2.10
   C01103_Orotidine 5'-phosphate + C00013_Diphosphate <=> C00295_Orotate + C00119_5-Phospho-alpha-D-ribose 1-diphosphate  (cytoplasmic)
   Genes: CJI97_002422

4. dTTP + H2O <=> dTMP + Diphosphate, EC 3.6.1.9
   C00459_dTTP + C00001 <=> C00364_dTMP + C00013_Diphosphate  (cytoplasmic)
   Genes: CJI97_000743 or CJI97_000671

5. dUMP + 5,10-Methylenetetrahydrofolate <=> Dihydrofolate + dTMP, EC 2.1.1.45
   C00143_5,10-Methylenetetrahydrofolate + C00365_dUMP <=> C00415_Dihydrofolate + C00364_dTMP  (cytoplasmic)
   Genes: CJI97_005101

6. ATP + dTMP => ADP + dTDP, EC 2.7.4.9, 2.7.4.12
   C00364_dTMP + C00002_ATP => C00008_ADP + C00363_dTDP  (cytoplasmic)
   Genes: CJI97_001368

7. ATP + dCDP <=> ADP + dCTP, EC 6.1.1.4
   C00002_ATP + C00705_dCDP <=> C00008_ADP + C00458_dCTP  (cytoplasmic)
   Genes: CJI97_002426 or CJI97_000203

8. ATP + Cytidine <=> ADP + CMP, EC 2.7.1.213, 2.7.1.48
   C00475_Cytidine + C00002_ATP <=> C00008_ADP + C00055_CMP  (cytoplasmic)
   Genes: CJI97_002376

9. ADP + dCDP => ATP + dCMP, EC 2.7.4.25
   C00008_ADP + C00705_dCDP => C00239_dCMP + C00002_ATP  (cytoplasmic)

10. ATP + dUMP => ADP + dUDP, EC 2.7.4.4, 2.7.4.9
   C00002_ATP + C00365_dUMP => C00008_ADP + C01346_dUDP  (cytoplasmic)
   Genes: CJI97_001368

11. ATP + UMP <=> ADP + UDP, EC 2.7.4.22, 2.7.4.14
   C00002_ATP + C00105_UMP <=> C00008_ADP + C00015_UDP  (cytoplasmic)
   Genes: CJI97_000033

12. ATP + CDP <=> ADP + CTP, EC 2.7.4.6
   C00002_ATP + C00112_CDP <=> C00008_ADP + C00063_CTP  (cytoplasmic)
   Genes: CJI97_000827 or CJI97_000834 or CJI97_000818

13. ATP + dUDP <=> ADP + dUTP, EC 2.7.4.6
   C00002_ATP + C01346_dUDP <=> C00008_ADP + C00460_dUTP  (cytoplasmic)
   Genes: CJI97_000818 or CJI97_000827 or CJI97_000834

14. 2'-Deoxy-5-hydroxymethylcytidine-5'-diphosphate + ATP <=> 2'-Deoxy-5-hydroxymethylcytidine-5'-triphosphate + ADP, EC 2.7.4.6
   C00002_ATP + C11038_2'-Deoxy-5-hydroxymethylcytidine-5'-diphosphate <=> C00008_ADP + C11039_2'-Deoxy-5-hydroxymethylcytidine-5'-triphosphate  (cytoplasmic)
   Genes: CJI97_000827 or CJI97_000834 or CJI97_000818

15. dUTP + Cytidine <=> dUDP + CMP, EC 2.7.1.48
   C00475_Cytidine + C00460_dUTP <=> C01346_dUDP + C00055_CMP  (cytoplasmic)
   Genes: CJI97_002376

16. dTTP + Cytidine <=> dTDP + CMP, EC 2.7.1.48
   C00459_dTTP + C00475_Cytidine <=> C00055_CMP + C00363_dTDP  (cytoplasmic)
   Genes: CJI97_002376

17. dATP + Cytidine <=> dADP + CMP, EC 2.7.1.48
   C00475_Cytidine + C00131_dATP <=> C00055_CMP + C00206_dADP  (cytoplasmic)
   Genes: CJI97_002376

18. ITP + Cytidine <=> IDP + CMP, EC 2.7.1.48
   C00475_Cytidine + C00081_ITP <=> C00104_IDP + C00055_CMP  (cytoplasmic)
   Genes: CJI97_002376

19. GTP + Cytidine <=> GDP + CMP, EC 2.7.1.48
   C00475_Cytidine + C00044_GTP <=> C00035_GDP + C00055_CMP  (cytoplasmic)
   Genes: CJI97_002376

20. GTP + Uridine <=> GDP + UMP, EC 2.7.1.48
   C00299_Uridine + C00044_GTP <=> C00035_GDP + C00105_UMP  (cytoplasmic)
   Genes: CJI97_002376

21. dGTP + Uridine <=> dGDP + UMP, EC 2.7.1.48
   C00286_dGTP + C00299_Uridine <=> C00361_dGDP + C00105_UMP  (cytoplasmic)
   Genes: CJI97_002376

22. UTP + Uridine <=> UDP + UMP, EC 2.7.1.48
   C00075_UTP + C00299_Uridine <=> C00015_UDP + C00105_UMP  (cytoplasmic)
   Genes: CJI97_002376

23. ATP + UDP => ADP + UTP, EC 2.7.4.6
   C00002_ATP + C00015_UDP => C00075_UTP + C00008_ADP  (cytoplasmic)
   Genes: CJI97_000818 or CJI97_000827 or CJI97_000834

24. UTP + H2O => UDP + Orthophosphate, EC 3.6.1.5, 3.6.1.39
   C00075_UTP + C00001 => C00009_Orthophosphate + C00015_UDP  (cytoplasmic)
   Genes: CJI97_002281

25. Deoxyuridine + Orthophosphate <=> Uracil + 2-Deoxy-D-ribose 1-phosphate, EC 2.4.2.1, 2.4.2.2, 2.4.2.3, 2.4.2.4
   C00009_Orthophosphate + C00526_Deoxyuridine <=> C00106_Uracil + C00672_2-Deoxy-D-ribose 1-phosphate  (cytoplasmic)
   Genes: CJI97_001508

26. UDP + H2O => UMP + Orthophosphate, EC 3.6.1.6, 3.6.1.5
   C00015_UDP + C00001 => C00009_Orthophosphate + C00105_UMP  (cytoplasmic)
   Genes: CJI97_002281

27. UMP + H2O => Uridine + Orthophosphate, EC 3.1.3.5
   C00105_UMP + C00001 => C00299_Uridine + C00009_Orthophosphate  (cytoplasmic)
   Genes: CJI97_001696 or CJI97_001697

28. ATP + Uridine => ADP + UMP
   C00299_Uridine + C00002_ATP => C00008_ADP + C00105_UMP  (cytoplasmic)

29. dATP + Uridine <=> dADP + UMP, EC 2.7.1.48
   C00299_Uridine + C00131_dATP <=> C00105_UMP + C00206_dADP  (cytoplasmic)
   Genes: CJI97_002376

30. dTTP + Uridine <=> dTDP + UMP, EC 2.7.1.21
   C00459_dTTP + C00299_Uridine <=> C00105_UMP + C00363_dTDP  (cytoplasmic)

31. ITP + Uridine <=> IDP + UMP, EC 2.7.1.48
   C00299_Uridine + C00081_ITP <=> C00104_IDP + C00105_UMP  (cytoplasmic)
   Genes: CJI97_002376

32. dCTP + Uridine <=> dCDP + UMP, EC 2.7.1.48
   C00299_Uridine + C00458_dCTP <=> C00705_dCDP + C00105_UMP  (cytoplasmic)
   Genes: CJI97_002376

33. dUTP + Uridine <=> dUDP + UMP, EC 2.7.1.48
   C00299_Uridine + C00460_dUTP <=> C01346_dUDP + C00105_UMP  (cytoplasmic)
   Genes: CJI97_002376

34. dCTP + Cytidine <=> dCDP + CMP, EC 2.7.1.48
   C00475_Cytidine + C00458_dCTP <=> C00705_dCDP + C00055_CMP  (cytoplasmic)
   Genes: CJI97_002376

35. UTP + Cytidine <=> UDP + CMP, EC 2.7.1.48
   C00075_UTP + C00475_Cytidine <=> C00015_UDP + C00055_CMP  (cytoplasmic)
   Genes: CJI97_002376

36. Thioredoxin + UDP => dUDP + Thioredoxin disulfide + H2O, EC 1.17.4.1
   C00342_Thioredoxin + C00015_UDP => C01346_dUDP + C00343_Thioredoxin disulfide + C00001  (cytoplasmic)
   Genes: CJI97_004851 or CJI97_005196 or CJI97_005048

37. Deoxycytidine + H2O => Deoxyuridine + Ammonia, EC 3.5.4.5
   C00881_Deoxycytidine + C00001 => C00014_Ammonia + C00526_Deoxyuridine  (cytoplasmic)
   Genes: CJI97_003839

38. ATP + UTP + Ammonia => ADP + Orthophosphate + CTP, EC 6.3.4.2
   C00014_Ammonia + C00075_UTP + C00002_ATP => C00008_ADP + C00009_Orthophosphate + C00063_CTP  (cytoplasmic)
   Genes: CJI97_004456

39. CTP + H2O => CDP + Orthophosphate, EC 3.6.1.5
   C00063_CTP + C00001 => C00112_CDP + C00009_Orthophosphate  (cytoplasmic)
   Genes: CJI97_002281

40. Thioredoxin + CDP => dCDP + Thioredoxin disulfide + H2O, EC 1.17.4.1
   C00342_Thioredoxin + C00112_CDP => C00705_dCDP + C00343_Thioredoxin disulfide + C00001  (cytoplasmic)
   Genes: CJI97_004851 or CJI97_005048 or CJI97_005196

41. Cytosine + H2O => Uracil + Ammonia, EC 3.5.4.1
   C00380_Cytosine + C00001 => C00014_Ammonia + C00106_Uracil  (cytoplasmic)
   Genes: CJI97_005480

42. UTP + H2O => UMP + Diphosphate, EC 3.6.1.9, 3.6.1.8
   C00075_UTP + C00001 => C00105_UMP + C00013_Diphosphate  (cytoplasmic)
   Genes: CJI97_000671 or CJI97_000743

43. dCMP + H2O => dUMP + Ammonia, EC 3.5.4.12
   C00239_dCMP + C00001 => C00014_Ammonia + C00365_dUMP  (cytoplasmic)
   Genes: CJI97_002297

44. dUMP + H2O => Deoxyuridine + Orthophosphate, EC 3.1.3.89
   C00365_dUMP + C00001 => C00009_Orthophosphate + C00526_Deoxyuridine  (cytoplasmic)
   Genes: CJI97_000345

45. UDP-glucose + H2O => UMP + D-Glucose 1-phosphate, EC 3.6.1.9, 3.6.1.8, 3.6.1.45
   C00029_UDP-glucose + C00001 => C00103_D-Glucose 1-phosphate + C00105_UMP  (cytoplasmic)
   Genes: CJI97_000671 or CJI97_000743

46. (S)-Dihydroorotate + H2O <=> N-Carbamoyl-L-aspartate, EC 3.5.2.3
   C00337_(S)-Dihydroorotate + C00001 <=> C00438_N-Carbamoyl-L-aspartate  (cytoplasmic)
   Genes: CJI97_002941

47. dUTP + H2O => dUMP + Diphosphate, EC 3.6.1.23
   C00460_dUTP + C00001 => C00365_dUMP + C00013_Diphosphate  (cytoplasmic)
   Genes: CJI97_002211

48. CDP + H2O => CMP + Orthophosphate, EC 2.7.1.14
   C00112_CDP + C00001 => C00009_Orthophosphate + C00055_CMP  (cytoplasmic)

49. ATP + CMP => ADP + CDP, EC 2.7.4.25
   C00002_ATP + C00055_CMP => C00008_ADP + C00112_CDP  (cytoplasmic)

50. 5-Methylcytosine + H2O => Thymine + Ammonia, EC 3.5.4.1
   C02376_5-Methylcytosine + C00001 => C00014_Ammonia + C00178_Thymine  (cytoplasmic)
   Genes: CJI97_005480

51. dTDP + H2O => dTMP + Orthophosphate, EC 3.6.1.5
   C00363_dTDP + C00001 => C00364_dTMP + C00009_Orthophosphate  (cytoplasmic)
   Genes: CJI97_002281

52. dTMP + H2O => Thymidine + Orthophosphate, EC 3.1.3.89, 3.1.3.35
   C00364_dTMP + C00001 => C00009_Orthophosphate + C00214_Thymidine  (cytoplasmic)
   Genes: CJI97_000345

53. dCMP + H2O => Deoxycytidine + Orthophosphate, EC 3.1.3.89
   C00239_dCMP + C00001 => C00009_Orthophosphate + C00881_Deoxycytidine  (cytoplasmic)
   Genes: CJI97_000345

54. dTTP + H2O => dTDP + Orthophosphate, EC 3.6.1.5, 3.6.1.39
   C00459_dTTP + C00001 => C00009_Orthophosphate + C00363_dTDP  (cytoplasmic)
   Genes: CJI97_002281

55. ATP + dTDP => ADP + dTTP, EC 2.7.4.6
   C00002_ATP + C00363_dTDP => C00459_dTTP + C00008_ADP  (cytoplasmic)
   Genes: CJI97_000834 or CJI97_000818 or CJI97_000827

56. Cytidine + H2O => Uridine + Ammonia, EC 3.5.4.5
   C00475_Cytidine + C00001 => C00299_Uridine + C00014_Ammonia  (cytoplasmic)
   Genes: CJI97_003839

57. ATP + UTP + L-Glutamine + H2O => ADP + Orthophosphate + CTP + L-Glutamate, EC 6.3.4.2
   C00075_UTP + C00002_ATP + C00064_L-Glutamine + C00001 => C00008_ADP + C00009_Orthophosphate + C00025_L-Glutamate + C00063_CTP  (cytoplasmic)
   Genes: CJI97_004456

58. Carbamoyl phosphate + L-Aspartate => Orthophosphate + N-Carbamoyl-L-aspartate, EC 2.1.3.2
   C00049_L-Aspartate + C00169_Carbamoyl phosphate => C00438_N-Carbamoyl-L-aspartate + C00009_Orthophosphate  (cytoplasmic)
   Genes: CJI97_002269

59. Orotidine 5'-phosphate => CO2 + UMP, EC 4.1.1.23
   C01103_Orotidine 5'-phosphate => C00105_UMP + C00011  (cytoplasmic)
   Genes: CJI97_003384

60. Ubiquinone-9 (mito) + (S)-Dihydroorotate (cyto) => Orotate (cyto) + Ubiquinol-9 (mito), EC 1.3.1.14
   C00337_(S)-Dihydroorotate [cytoplasmic] + C01967_Ubiquinone-9 [mitochondria] => C00295_Orotate [cytoplasmic] + M8428_Ubiquinol-9 [mitochondria]
   Genes: CJI97_002796

61. Uracil + D-Ribose 5-phosphate => Pseudouridine 5'-phosphate + H2O, EC 4.2.1.70
   C00117_D-Ribose 5-phosphate + C00106_Uracil => C00001 + C01168_Pseudouridine 5'-phosphate  (mitochondria)
   Genes: CJI97_005242

62. ATP + CMP => ADP + CDP, EC 2.7.4.14
   C00002_ATP + C00055_CMP => C00008_ADP + C00112_CDP  (mitochondria)
   Genes: CJI97_000033